Pathway: Degradation of aromatic compounds - Setaria viridis (green foxtail)
KEGG pathway svs01220
Organism: Setaria viridis (green foxtail) (Eukaryotes > Plants > Monocots > Grass family)
Derived from the reference map by orthology, which does not show that the pathway is active here.
Only part of this genome's gene assignments is listed here.
Class: Pathway map

[Reactions]
* trans-Cinnamate => 4-Coumarate. trans-Cinnamate + [Reduced NADPH---hemoprotein reductase] + Oxygen <=> 4-Coumarate + [Oxidized NADPH---hemoprotein reductase] + H2O (R02253, EC 1.14.14.91). Catalysed by trans-cinnamate 4-monooxygenase: 117848910, 117850934, 117855309.
* 6-Hydroxyhexanoic acid => Adipate semialdehyde. 6-Hydroxyhexanoic acid + NADP+ <=> Adipate semialdehyde + NADPH + H+ (R05231, EC 1.1.1.2). Catalysed by alcohol dehydrogenase (NADP+): 117846893, 117849446, 117849448, 117849449, 117855648, 117856060, 117856062.
* 1-Hydroxymethylnaphthalene => 1-Naphthaldehyde. 1-Hydroxymethylnaphthalene + NAD+ <=> 1-Naphthaldehyde + NADH + H+ (R06917, EC 1.1.1.1). Catalysed by S-(hydroxymethyl)glutathione dehydrogenase / alcohol dehydrogenase: 117838037, 117838038, 117841547, 117842786, 117845477.
* (2-Naphthyl)methanol => 2-Naphthaldehyde. (2-Naphthyl)methanol + NAD+ <=> 2-Naphthaldehyde + NADH + H+ (R06927, EC 1.1.1.1). Catalysed by S-(hydroxymethyl)glutathione dehydrogenase / alcohol dehydrogenase: 117838037, 117838038, 117841547, 117842786, 117845477.
* Cinnamoyl-CoA => p-Coumaroyl-CoA. Cinnamoyl-CoA + [Reduced NADPH---hemoprotein reductase] + Oxygen <=> p-Coumaroyl-CoA + [Oxidized NADPH---hemoprotein reductase] + H2O (R08815, EC 1.14.14.91). Catalysed by trans-cinnamate 4-monooxygenase: 117848910, 117850934, 117855309.
